One subsystem of SRR9221952.asm1 (Gibbons-Lab/2021_microbiome_course_data), a genome-scale metabolic model of an organism or community that the file does not name: 3 reactions and 1 gene.
The model file names no subsystems; reactions are grouped by the subsystem or pathway that their identifiers have in BiGG, VMH, KEGG or MetaCyc, so a group may be only a fragment of its pathway.

1. 2 5 diketo D gluconate reductase
   2,5-diketo-D-gluconate + H+ + NADPH => 2-Dehydro-D-gluconate + NADP+  (cytosol)
   Genes: k141_1097_7

2. Ketoglutarate semialdehyde dehydrogenase
   2 5 Dioxopentanoate + H2O + NADP+ <=> 2-Oxoglutarate + 2 H+ + NADPH  (cytosol)

3. Glucoronate dehydrogenase
   D-Glucuronate + H2O + NAD+ <=> D-Glucarate + 2 H+ + NADH  (cytosol)

Subsystem: Alternate Carbon, Ascorbate and Aldarate Metabolism